Purine synthesis in Cutibacterium granulosum TM11
Subsystem of AGORA2 Cutibacterium granulosum TM11, a genome-scale metabolic model of Cutibacterium granulosum TM11, version 2.01. It holds 11 reactions and 11 genes.

1. adenylsuccinate lyase (ADSL1r), EC 4.3.2.2
   N6-(1,2-Dicarboxyethyl)-AMP <=> AMP + Fumarate  (cytosol)
   Genes: H640_RS00865

2. adenylosuccinate lyase (ADSL2r), EC 4.3.2.2
   (S)-2-[5-Amino-1-(5-phospho-D-ribosyl)imidazole-4-carboxamido]succinate <=> 5-Amino-1-(5-Phospho-D-ribosyl)imidazole-4-carboxamide + Fumarate  (cytosol)
   Genes: H640_RS00865

3. Phosphoribosylaminoimidazolecarboxamide Formyltransferase (AICART), EC 2.1.2.3
   10-Formyltetrahydrofolate + 5-Amino-1-(5-Phospho-D-ribosyl)imidazole-4-carboxamide <=> 5-Formamido-1-(5-phospho-D-ribosyl)imidazole-4-carboxamide + 5,6,7,8-Tetrahydrofolate  (cytosol)
   Genes: H640_RS05400 and H640_RS05400

4. IMP Cyclohydrolase (IMPC), EC 2.1.2.3, 3.5.4.10
   H2O + IMP <=> 5-Formamido-1-(5-phospho-D-ribosyl)imidazole-4-carboxamide  (cytosol)
   Genes: H640_RS05400 and H640_RS05400

5. Glutamine Phosphoribosyldiphosphate Amidotransferase (GLUPRT), EC 2.4.2.14
   L-glutamine + H2O + 5-Phospho-alpha-D-ribose 1-diphosphate => L-glutamate + Diphosphate + 5-Phospho-beta-D-ribosylamine  (cytosol)
   Genes: H640_RS00765

6. phosphoribosylglycinamide synthetase (PRAGS), EC 6.3.4.13
   ATP + Glycine + 5-Phospho-beta-D-ribosylamine => ADP + N1-(5-Phospho-D-ribosyl)glycinamide + H+ + phosphate  (cytosol)
   Genes: H640_RS00870

7. phosphoribosylglycinamide formyltransferase, irreversible (GARFTi), EC 2.1.2.2
   10-Formyltetrahydrofolate + N1-(5-Phospho-D-ribosyl)glycinamide => N2-Formyl-N1-(5-phospho-D-ribosyl)glycinamide + H+ + 5,6,7,8-Tetrahydrofolate  (cytosol)
   Genes: H640_RS05405

8. Phosphoribosylformylglycinamidine Synthase (PRFGS), EC 6.3.5.3
   ATP + N2-Formyl-N1-(5-phospho-D-ribosyl)glycinamide + L-glutamine + H2O => ADP + 2-(Formamido)-N1-(5-phospho-D-ribosyl)acetamidine + L-glutamate + H+ + phosphate  (cytosol)
   Genes: unknown gene and H640_RS00835 and H640_RS00785

9. phosphoribosylaminoimidazole synthase (PRAIS), EC 6.3.3.1
   ATP + 2-(Formamido)-N1-(5-phospho-D-ribosyl)acetamidine => ADP + 5-amino-1-(5-phospho-D-ribosyl)imidazole + 2 H+ + phosphate  (cytosol)
   Genes: H640_RS00760

10. Phosphoribosylaminoimidazole carboxylase (AIRC4), EC 4.1.1.21
   5-amino-1-(5-phospho-D-ribosyl)imidazole + ATP + Bicarbonate => 5-amino-1-(5-phospho-D-ribosyl)imidazole-4-carboxylate + ADP + H+ + phosphate  (cytosol)
   Genes: H640_RS04865 and H640_RS04870

11. phosphoribosylaminoimidazolesuccinocarboxamide synthase (PRASCSi), EC 6.3.2.6
   5-amino-1-(5-phospho-D-ribosyl)imidazole-4-carboxylate + L-aspartate + ATP => (S)-2-[5-Amino-1-(5-phospho-D-ribosyl)imidazole-4-carboxamido]succinate + ADP + H+ + phosphate  (cytosol)
   Genes: H640_RS00840

Genes: H640_RS00865, H640_RS05400, H640_RS04865, H640_RS04870, H640_RS05405, H640_RS00765, H640_RS00870, H640_RS00760, H640_RS00840, H640_RS00835, H640_RS00785